MGYG000309618.gff (ParkinsonLab/ChickenGIT_modeling): 4-nitrotoluene degradation I
Organism: an organism or community that the file does not name
5 reactions and 3 genes.

reaction | equation | compartment | EC | gene rule | PMID
Benzaldehyde:NAD+ oxidoreductase | H2O + NAD + Benzaldehyde ⇌ 2 H+ + NADH + Benzoate | cytosol | 1.2.1.28 | MGYG000309618_13_11636_13102 | -
Gentisate aldehyde:NAD+ oxidoreductase | H2O + NAD + Gentisate aldehyde ⇌ 2 H+ + NADH + Gentisate | cytosol | 1.2.1.29 | MGYG000309618_13_11636_13102 | -
4-Hydroxyphenylacetaldehyde:NAD+ oxidoreductase | H2O + NAD + 4-Hydroxyphenylacetaldehyde ⇌ 2 H+ + NADH + 4-Hydroxyphenylacetate | cytosol | 1.2.1.5 | MGYG000309618_13_11681_13096 | -
3,4-Dihydroxyphenylacetaldehyde:NAD+ oxidoreductase | H2O + NAD + Protocatechuatealdehyde ⇌ 2 H+ + NADH + Homoprotocatechuate | cytosol | 1.2.1.3, 1.1.1.70 | MGYG000309618_13_11681_13096 or MGYG000309618_1_1378_86 | -
p-cumic aldehyde:NAD+ oxidoreductase | H2O + NAD + Cuminaldehyde ⇌ 2 H+ + NADH + p-Cumate | cytosol | 1.2.1.29 | MGYG000309618_13_11636_13102 | -

Genes: MGYG000309618_13_11636_13102, MGYG000309618_13_11681_13096, MGYG000309618_1_1378_86